One subsystem of Streptococcus pneumoniae R6 (ModelSEED/ProjectNotebooks), a genome-scale metabolic model of Streptococcus pneumoniae R6: 11 reactions and 13 genes.
The model file names no subsystems; reactions are grouped by the subsystem or pathway that their identifiers have in BiGG, VMH, KEGG or MetaCyc, so a group may be only a fragment of its pathway.

1. L-Alanine:glyoxylate aminotransferase, EC 2.6.1.44
   L-Alanine + Glyoxalate <=> Glycine + Pyruvate  (cytosol)
   Genes: GAP

2. L-Alanine:NAD+ oxidoreductase (deaminating), EC 1.4.1.1
   H2O + L-Alanine + NAD <=> H+ + NH3 + Pyruvate + NADH  (cytosol)
   Genes: peg_852 and peg_853 and peg_854

3. L-Glutamine:D-fructose-6-phosphate aminotransferase (hexose, EC 2.6.1.16
   D-fructose-6-phosphate + L-Glutamine <=> L-Glutamate + D-Glucosamine phosphate  (cytosol)
   Genes: peg_245

4. L-Glutamate:NADP+ oxidoreductase (deaminating), EC 1.4.1.3, 1.4.1.4
   H2O + L-Glutamate + NADP <=> H+ + 2-Oxoglutarate + NADPH + NH3  (cytosol)
   Genes: peg_1180

5. L-Aspartate:2-oxoglutarate aminotransferase, EC 2.6.1.1
   2-Oxoglutarate + L-Aspartate <=> Oxaloacetate + L-Glutamate  (cytosol)
   Genes: peg_1806 or peg_1398

6. L-Glutamate:ammonia ligase (ADP-forming), EC 6.3.1.2
   ATP + L-Glutamate + NH3 => H+ + Phosphate + L-Glutamine + ADP  (cytosol)
   Genes: peg_444

7. L-Aspartate:ammonia ligase (AMP-forming), EC 6.3.1.1, 6.3.5.4
   ATP + L-Aspartate + NH3 => L-Asparagine + PPi + AMP  (cytosol)
   Genes: peg_2216

8. L-Asparagine amidohydrolase, EC 3.5.1.1, 3.5.1.38
   L-Asparagine + H2O => L-Aspartate + NH3  (cytosol)
   Genes: peg_1810

9. L-Citrulline:L-aspartate ligase (AMP-forming), EC 6.3.4.5
   ATP + L-Aspartate + Citrulline <=> PPi + L-Argininosuccinate + AMP  (cytosol)
   Genes: peg_102

10. N-(L-Argininosuccinate) arginie-lyase, EC 4.3.2.1
   L-Argininosuccinate <=> Fumarate + L-Arginine  (cytosol)
   Genes: peg_103

11. L-Aspartate ammonia-lyase, EC 3.5.1.38, 4.3.1.1
   L-Aspartate <=> Fumarate + NH3  (cytosol)
   Genes: GAP

Subsystem: Alanine, aspartate and glutamate metabolism